AGORA 1.03 Clostridium botulinum F str. 230613: Citric acid cycle
Organism: Clostridium botulinum F str. 230613
12 reactions and 13 genes.

- Citrate ⇌ Isocitrate in the cytosol. Aconitase (EC 4.2.1.3), encoded by 758678.3.peg.455.
- cis-Aconitate + H2O ⇌ Isocitrate in the cytosol. aconitase (half-reaction B, Isocitrate hydro-lyase) (EC 4.2.1.3), encoded by g.3249.peg.3214.
- Isocitrate + NAD+ ⇌ 2-Oxoglutarate + CO2 + NADH in the cytosol. isocitrate dehydrogenase NAD (EC 1.1.1.286, 1.1.1.41), encoded by 758678.3.peg.456.
- CO2 + Reduced ferredoxin + Succinyl-CoA ⇌ 2-Oxoglutarate + CoA + Oxidized ferredoxin + H+ in the cytosol. 2-oxoglutarate synthase (rev), encoded by 758678.3.peg.3713 or 758678.3.peg.3714 or 758678.3.peg.3715.
- Citrate ⇌ cis-Aconitate + H2O in the cytosol. aconitase (half-reaction A, Citrate hydro-lyase) (EC 4.2.1.3), encoded by g.3249.peg.3214.
- Fumarate + Menaquinol 8 → Menaquinone 8 + Succinate in the cytosol. fumarate reductase, no gene assigned.
- Fumarate + Ubiquinol-8 → Ubiquinone-8 + Succinate in the cytosol. fumarate reductase, no gene assigned.
- Fumarate + H2O ⇌ (S)-malate(2-) in the cytosol. Fumarase (EC 4.2.1.2), encoded by 758678.3.peg.3733 or 758678.3.peg.3734.
- (S)-malate(2-) + NAD+ ⇌ H+ + NADH + Oxaloacetate in the cytosol. Malate Dehydrogenase (EC 1.1.1.299, 1.1.1.37), encoded by 758678.3.peg.2742.
- ITP(3-) + Oxaloacetate → CO2 + IDP(3-) + Phosphoenolpyruvate in the cytosol. ITP oxaloacetate carboxy lyase adding ITP phosphoenolpyruvate forming, irreversible, encoded by g.3249.peg.1374.
- ATP + Oxaloacetate ⇌ ADP + CO2 + Phosphoenolpyruvate in the cytosol. phosphoenolpyruvate carboxykinase, encoded by 758678.3.peg.1209.
- (S)-malate(2-) + NAD+ → CO2 + NADH + pyruvate in the cytosol. malic enzyme (NAD) (EC 1.1.1.38, 1.1.1.39), encoded by g.3249.peg.1432 or g.3249.peg.1741.